One subsystem of Path2Models BMID000000142083, a genome-scale metabolic model of Bacillus megaterium WSH-002: 7 reactions and 11 genes.
The model assigns no subsystems; reactions are grouped by the KEGG pathway of their KEGG reaction, so a group may be only a fragment of its pathway. Arrows are two-way because the pipeline did not curate directions.

1. L-Glutamine amidohydrolase, EC 1.4.1.13, 1.4.7.1, 3.5.1.2, 3.5.1.38, 4.3.3.6, 6.3.5.4, 6.3.5.5
   H2O + L-glutamine zwitterion <=> NH4(+) + L-glutamate  (intracellular)
   Genes: BMWSH_4445 or BMWSH_1129

2. L-glutamate:NAD+ oxidoreductase (deaminating), EC 1.4.1.2, 1.4.1.3, 1.4.1.4
   H2O + NAD(+) + L-glutamate <=> H(+) + NADH(2-) + NH4(+) + 2-oxoglutarate  (intracellular)
   Genes: BMWSH_0878 or BMWSH_2782 or BMWSH_0810 or BMWSH_3161 or BMWSH_3162 or BMWSH_3833

3. L-Glutamate:NADP+ oxidoreductase (deaminating), EC 1.4.1.13, 1.4.1.2, 1.4.1.3, 1.4.1.4
   H2O + NADP(+) + L-glutamate <=> H(+) + NH4(+) + 2-oxoglutarate + NADPH  (intracellular)
   Genes: BMWSH_0810 or BMWSH_0878 or BMWSH_2782 or BMWSH_3161 or BMWSH_3162 or BMWSH_3833

4. D-Glutamine amidohydrolase, EC 3.5.1.2, 3.5.1.35, 3.5.1.38
   NH4(+) + D-glutamate <=> D-glutamine + H2O  (intracellular)
   Genes: BMWSH_4445

5. glutamate racemase, EC 5.1.1.3
   L-glutamate <=> D-glutamate  (intracellular)
   Genes: BMWSH_0546

6. UDP-N-acetylmuramoyl-L-alanine:D-glutamate ligase(ADP-forming), EC 6.3.2.9
   H(+) + ADP + phosphate + UDP-N-acetylmuramoyl-L-alanyl-D-glutamate(4-) <=> UDP-N-acetylmuramoyl-L-alaninate(3-) + ATP + D-glutamate  (intracellular)
   Genes: BMWSH_0949

7. UDP-N-acetylmuramate:L-alanine ligase (ADP-forming), EC 6.3.2.8
   H(+) + UDP-N-acetylmuramoyl-L-alaninate(3-) + ADP + phosphate <=> ATP + L-alanine zwitterion + UDP-N-acetyl-alpha-D-muramate  (intracellular)
   Genes: BMWSH_0423

Subsystem: D-Glutamine and D-glutamate metabolism